Glutathione metabolism in Kurthia senegalensis
Subsystem of 1033740.3 (emmamglass/ProbioticsAndWomensHealth), a genome-scale metabolic model of Kurthia senegalensis. It holds 5 reactions and 5 genes.
The model file names no subsystems; reactions are grouped by the subsystem or pathway that their identifiers have in BiGG, VMH, KEGG or MetaCyc, so a group may be only a fragment of its pathway.
The model names genes by KEGG entries, such as lyb:C3943_21130. These are probably homologs, not this organism's own genes.

1. Cytosol Aminopeptidase (rxn31689_c), EC 3.4.11.1, 3.4.11.2, 3.4.11.23
   R-S-Cysteinylglycine + H2O <-> Glycine + R-S-Alanine  (cytosol)
   Genes: lyb:C3943_21130

2. L-cysteinylglycine dipeptidase (rxn32991_c), EC 3.4.11.1, 3.4.11.2, 3.4.11.23
   Cys-Gly + H2O <-> L-Cysteine + Glycine  (cytosol)
   Genes: lyb:C3943_21130

3. Isocitrate Dehydrogenase (Nadp+) (rxn33806_c), EC 1.1.1.42
   NADP + Isocitrate -> NADPH + CO2 + 2-Oxoglutarate  (cytosol)
   Genes: kur:ASO14_890

4. S-adenosylmethioninamine:cadaverine 3-aminopropyltransferase (rxn12049_c), EC 2.5.1.16
   Cadaverine + S-Adenosylmethioninamine <-> Aminopropylcadaverine + H+ + 5-Methylthioadenosine  (cytosol)
   Genes: sele:ADJ74_09290 or blau:DQQ01_10835

5. GLUTATHIONE PEROXIDASE 6 (rxn33349_c), EC 1.11.1.9
   H2O2 + 2 GSH -> 2 H2O + Oxidized glutathione  (cytosol)
   Genes: jda:BW727_102023

Genes: lyb:C3943_21130, kur:ASO14_890, sele:ADJ74_09290, blau:DQQ01_10835, jda:BW727_102023